One subsystem of Maribacter_algarum (AuReMe/HoloInteract), a genome-scale metabolic model of Maribacter algarum (ex Zhang et al. 2020): 4 reactions and 4 genes.

- 5-phospho-β-D-ribosylamine + ATP + glycine -> H+ + ADP + phosphate + N1-(5-phospho-β-D-ribosyl)glycinamide in the cytosol. phosphoribosylamine--glycine ligase, encoded by FEE95_RS05750.
- ATP + 2-(formamido)-N1-(5-phospho-β-D-ribosyl)acetamidine -> H+ + ADP + phosphate + 5-amino-1-(5-phospho-β-D-ribosyl)imidazole in the cytosol. AIR synthase-related protein, encoded by FEE95_RS18895.
- N2-formyl-N1-(5-phospho-β-D-ribosyl)glycinamide + ATP + L-glutamine + H2O -> H+ + L-glutamate + ADP + phosphate + 2-(formamido)-N1-(5-phospho-β-D-ribosyl)acetamidine in the cytosol. phosphoribosylformylglycinamidine synthase, encoded by FEE95_RS17680.
- 5-phospho-β-D-ribosylamine + diphosphate + L-glutamate <-> 5-phospho-α-D-ribose 1-diphosphate + L-glutamine + H2O in the cytosol. amidophosphoribosyltransferase, encoded by FEE95_RS06870.

Subsystem: superpathway of 5-aminoimidazole ribonucleotide biosynthesis